One subsystem of input (galaxyproject/tools-iuc), a genome-scale metabolic model of an organism or community that the file does not name: 6 reactions and 2 genes.
The model file names no subsystems; reactions are grouped by the subsystem or pathway that their identifiers have in BiGG, VMH, KEGG or MetaCyc, so a group may be only a fragment of its pathway.

- NAD + Tetrahydrofolate <-> NADH + H+ + Dihydrofolate in the cytosol. 5,6,7,8-Tetrahydrofolate:NAD+ oxidoreductase (EC 1.5.1.3), encoded by sp_P19642_PTOCB_ECOLI or sp_P69786_PTGCB_ECOLI.
- Tetrahydrofolate + NADP <-> H+ + Dihydrofolate + NADPH in the cytosol. 5,6,7,8-Tetrahydrofolate:NADP+ oxidoreductase (EC 1.5.1.3), encoded by sp_P19642_PTOCB_ECOLI or sp_P69786_PTGCB_ECOLI.
- NAD + Dihydrofolate <-> NADH + H+ + Folate in the cytosol. Dihydrofolate:NAD+ oxidoreductase (EC 1.5.1.3), encoded by sp_P19642_PTOCB_ECOLI or sp_P69786_PTGCB_ECOLI.
- H+ + NADPH + Folate -> Dihydrofolate + NADP in the cytosol. Dihydrofolate:NADP+ oxidoreductase (EC 1.5.1.3), encoded by sp_P19642_PTOCB_ECOLI or sp_P69786_PTGCB_ECOLI.
- 2 H+ + 2 NADPH + Folate -> Tetrahydrofolate + 2 NADP in the cytosol. 5,6,7,8-tetrahydrofolate:NADP+ oxidoreductase (EC 1.5.1.3), encoded by sp_P19642_PTOCB_ECOLI or sp_P69786_PTGCB_ECOLI.
- 2 NADH + 2 H+ + Folate -> 2 NAD + Tetrahydrofolate in the cytosol. 5,6,7,8-Tetrahydrofolate:NAD+ oxidoreductase (EC 1.5.1.3), encoded by sp_P19642_PTOCB_ECOLI or sp_P69786_PTGCB_ECOLI.

Genes: sp_P19642_PTOCB_ECOLI, sp_P69786_PTGCB_ECOLI

Subsystem: tetrahydrofolate biosynthesis